One subsystem of iCre1355_hetero (FarukEfe/McMasterU-iGEM-2025-Modelling), a genome-scale metabolic model of Chlamydomonas reinhardtii: 4 reactions.

1. histidase
   L-Histidine → Urocanate + Ammonium  (cytosol)

2. urocanase, EC 4.2.1.49
   Urocanate + H2O → 4-Imidazolone-5-propanoate + H+  (cytosol)

3. 4-oxoglutaramate generation (non-enzymatic)
   4-Imidazolone-5-propanoate + 2 NAD+ + 3 H2O + H+ → 4-oxoglutaramate + Formate + Ammonium + 2 NADH  (cytosol)

4. Hydrolysis (non-enzymatic)
   4-oxoglutaramate + H2O → 2-Oxoglutarate + Ammonium  (cytosol)

Subsystem: Nitrogen metabolism;Histidine metabolism